One subsystem of AGORA2 Escherichia coli O111 H11 str CFSAN001630, a genome-scale metabolic model of Escherichia coli O111 H11 str CFSAN001630, version 2.01: 1137 reactions (part 6 of 6).

- H+ [periplasm] + SCH 488128 [periplasm] => H+ [cytosol] + SCH 488128 [cytosol]. Glucuronate transport in via proton symport SCH 488128, periplasmatic, no gene assigned.
- SCH 57871 Glucuronide [extracellular space] <=> SCH 57871 Glucuronide [periplasm]. SCH 57871 Glucuronide diffusion extracellular to periplasm, no gene assigned.
- H+ [periplasm] + SCH 57871 Glucuronide [periplasm] => H+ [cytosol] + SCH 57871 Glucuronide [cytosol]. Glucuronate transport in via proton symport SCH 57871 Glucuronide, periplasmatic, no gene assigned.
- SCH 57871 [cytosol] => SCH 57871 [periplasm]. beta-glucuronidase reaction product export SCH 57871, periplasmatic, no gene assigned.
- SCH 57871 [extracellular space] <=> SCH 57871 [periplasm]. SCH 57871 diffusion extracellular to periplasm, no gene assigned.
- selenite [extracellular space] <=> selenite [periplasm]. selenite diffusion extracellular to periplasm, no gene assigned.
- selenate [extracellular space] <=> selenate [periplasm]. selenate diffusion extracellular to periplasm, no gene assigned.
- D-serine [extracellular space] <=> D-serine [periplasm]. D-serine diffusion extracellular to periplasm, no gene assigned.
- H+ [periplasm] + D-serine [periplasm] <=> H+ [cytosol] + D-serine [cytosol]. d_Serine transport via proton symport, periplasmatic, no gene assigned.
- L-serine [extracellular space] <=> L-serine [periplasm]. L-serine diffusion extracellular to periplasm, no gene assigned.
- H+ [periplasm] + L-serine [periplasm] => H+ [cytosol] + L-serine [cytosol]. Major Facilitator (Mfs) Tcdb:2.A.18.8.1, periplasmatic, no gene assigned.
- L-serine [periplasm] <=> L-serine [cytosol]. Major Facilitator (Mfs) Tcdb:2.A.1.44.1, periplasmatic, no gene assigned.
- Nw 1689 Acyl Glucuronide [extracellular space] <=> Nw 1689 Acyl Glucuronide [periplasm]. Nw 1689 Acyl Glucuronide diffusion extracellular to periplasm, no gene assigned.
- H+ [periplasm] + Nw 1689 Acyl Glucuronide [periplasm] => H+ [cytosol] + Nw 1689 Acyl Glucuronide [cytosol]. Glucuronate transport in via proton symport Nw 1689 Acyl Glucuronide, periplasmatic, no gene assigned.
- Nw 1689 (N-Dealkylated Safinamide) [cytosol] => Nw 1689 (N-Dealkylated Safinamide) [periplasm]. beta-glucuronidase reaction product export Nw 1689 (N-Dealkylated Safinamide), periplasmatic, no gene assigned.
- Nw 1689 (N-Dealkylated Safinamide) [extracellular space] <=> Nw 1689 (N-Dealkylated Safinamide) [periplasm]. Nw 1689 (N-Dealkylated Safinamide) diffusion extracellular to periplasm, no gene assigned.
- Sulfathiazole Glucuronide [extracellular space] <=> Sulfathiazole Glucuronide [periplasm]. Sulfathiazole Glucuronide diffusion extracellular to periplasm, no gene assigned.
- H+ [periplasm] + Sulfathiazole Glucuronide [periplasm] => H+ [cytosol] + Sulfathiazole Glucuronide [cytosol]. Glucuronate transport in via proton symport Sulfathiazole Glucuronide, periplasmatic, no gene assigned.
- Sulfathiazole [cytosol] => Sulfathiazole [periplasm]. beta-glucuronidase reaction product export Sulfathiazole, periplasmatic, no gene assigned.
- Sulfathiazole [extracellular space] <=> Sulfathiazole [periplasm]. Sulfathiazole diffusion extracellular to periplasm, no gene assigned.
- Siroheme [extracellular space] <=> Siroheme [periplasm]. Siroheme diffusion extracellular to periplasm, no gene assigned.
- ATP [cytosol] + H2O [cytosol] + Siroheme [periplasm] => ADP [cytosol] + H+ [cytosol] + phosphate [cytosol] + Siroheme [cytosol]. Siroheme transport via ABC system, periplasmatic, no gene assigned.
- simvastatin-acyl-glucuronide [extracellular space] <=> simvastatin-acyl-glucuronide [periplasm]. simvastatin-acyl-glucuronide diffusion extracellular to periplasm, no gene assigned.
- H+ [periplasm] + simvastatin-acyl-glucuronide [periplasm] => H+ [cytosol] + simvastatin-acyl-glucuronide [cytosol]. Glucuronate transport in via proton symport simvastatin-acyl-glucuronide, periplasmatic, no gene assigned.
- 2-Sulfamoylacetylphenol Glucuronide [extracellular space] <=> 2-Sulfamoylacetylphenol Glucuronide [periplasm]. 2-Sulfamoylacetylphenol Glucuronide diffusion extracellular to periplasm, no gene assigned.
- H+ [periplasm] + 2-Sulfamoylacetylphenol Glucuronide [periplasm] => H+ [cytosol] + 2-Sulfamoylacetylphenol Glucuronide [cytosol]. Glucuronate transport in via proton symport 2-Sulfamoylacetylphenol Glucuronide, periplasmatic, no gene assigned.
- 2-Sulfamoylacetylphenol [cytosol] => 2-Sulfamoylacetylphenol [periplasm]. beta-glucuronidase reaction product export 2-Sulfamoylacetylphenol, periplasmatic, no gene assigned.
- 2-Sulfamoylacetylphenol [extracellular space] <=> 2-Sulfamoylacetylphenol [periplasm]. 2-Sulfamoylacetylphenol diffusion extracellular to periplasm, no gene assigned.
- simvastatin dihydroxy acid form [cytosol] => simvastatin dihydroxy acid form [periplasm]. beta-glucuronidase reaction product export simvastatin dihydroxy acid form, periplasmatic, no gene assigned.
- simvastatin dihydroxy acid form [extracellular space] <=> simvastatin dihydroxy acid form [periplasm]. simvastatin dihydroxy acid form diffusion extracellular to periplasm, no gene assigned.
- SN38 glucuronide [extracellular space] <=> SN38 glucuronide [periplasm]. SN38 glucuronide diffusion extracellular to periplasm, no gene assigned.
- H+ [periplasm] + SN38 glucuronide [periplasm] => H+ [cytosol] + SN38 glucuronide [cytosol]. Glucuronate transport in via proton symport SN38 glucuronide, periplasmatic, no gene assigned.
- SN-38 [cytosol] => SN-38 [periplasm]. beta-glucuronidase reaction product export SN-38 (active metabolite of irinotecan), periplasmatic, no gene assigned.
- SN-38 [extracellular space] <=> SN-38 [periplasm]. SN-38 diffusion extracellular to periplasm, no gene assigned.
- sulfate [extracellular space] <=> sulfate [periplasm]. sulfate diffusion extracellular to periplasm, no gene assigned.
- H+ [periplasm] + sulfate [periplasm] <=> H+ [cytosol] + sulfate [cytosol]. sulfate transport in via proton symport, periplasmatic, no gene assigned.
- ATP [cytosol] + H2O [cytosol] + sulfate [periplasm] => ADP [cytosol] + H+ [cytosol] + phosphate [cytosol] + sulfate [cytosol]. sulfate transport via ABC system, periplasmatic (EC 3.6.3.25), no gene assigned.
- Spermidine [extracellular space] <=> Spermidine [periplasm]. Spermidine diffusion extracellular to periplasm, no gene assigned.
- ATP [cytosol] + H2O [cytosol] + Spermidine [periplasm] => ADP [cytosol] + H+ [cytosol] + phosphate [cytosol] + Spermidine [cytosol]. spermidine transport via ABC system, periplasmatic (EC 3.6.3.31), no gene assigned.
- Sulfinpyrazone Glucuronide [extracellular space] <=> Sulfinpyrazone Glucuronide [periplasm]. Sulfinpyrazone Glucuronide diffusion extracellular to periplasm, no gene assigned.
- H+ [periplasm] + Sulfinpyrazone Glucuronide [periplasm] => H+ [cytosol] + Sulfinpyrazone Glucuronide [cytosol]. Glucuronate transport in via proton symport Sulfinpyrazone Glucuronide, periplasmatic, no gene assigned.
- Sulfinpyrazone Sulfone Glucuronide [extracellular space] <=> Sulfinpyrazone Sulfone Glucuronide [periplasm]. Sulfinpyrazone Sulfone Glucuronide diffusion extracellular to periplasm, no gene assigned.
- H+ [periplasm] + Sulfinpyrazone Sulfone Glucuronide [periplasm] => H+ [cytosol] + Sulfinpyrazone Sulfone Glucuronide [cytosol]. Glucuronate transport in via proton symport Sulfinpyrazone Sulfone Glucuronide, periplasmatic, no gene assigned.
- Sulfinpyrazone Sulfone [cytosol] => Sulfinpyrazone Sulfone [periplasm]. beta-glucuronidase reaction product export Sulfinpyrazone Sulfone, periplasmatic, no gene assigned.
- Sulfinpyrazone Sulfone [extracellular space] <=> Sulfinpyrazone Sulfone [periplasm]. Sulfinpyrazone Sulfone diffusion extracellular to periplasm, no gene assigned.
- Sulfinpyrazone [cytosol] => Sulfinpyrazone [periplasm]. beta-glucuronidase reaction product export Sulfinpyrazone, periplasmatic, no gene assigned.
- Sulfinpyrazone [extracellular space] <=> Sulfinpyrazone [periplasm]. Sulfinpyrazone diffusion extracellular to periplasm, no gene assigned.
- Sitagliptin M3 (Ether Glucuronide Conjugate Of A Hydroxylated Derivative) [extracellular space] <=> Sitagliptin M3 (Ether Glucuronide Conjugate Of A Hydroxylated Derivative) [periplasm]. Sitagliptin M3 (Ether Glucuronide Conjugate Of A Hydroxylated Derivative) diffusion extracellular to periplasm, no gene assigned.
- H+ [periplasm] + Sitagliptin M3 (Ether Glucuronide Conjugate Of A Hydroxylated Derivative) [periplasm] => H+ [cytosol] + Sitagliptin M3 (Ether Glucuronide Conjugate Of A Hydroxylated Derivative) [cytosol]. Glucuronate transport in via proton symport Sitagliptin M3 (Ether Glucuronide Conjugate Of A Hydroxylated Derivative), periplasm... <Preview truncated at 128 characters>, no gene assigned.
- Sitagliptin M4 (N-Carbomyl Glucuronide Conjugate) [extracellular space] <=> Sitagliptin M4 (N-Carbomyl Glucuronide Conjugate) [periplasm]. Sitagliptin M4 (N-Carbomyl Glucuronide Conjugate) diffusion extracellular to periplasm, no gene assigned.
- H+ [periplasm] + Sitagliptin M4 (N-Carbomyl Glucuronide Conjugate) [periplasm] => H+ [cytosol] + Sitagliptin M4 (N-Carbomyl Glucuronide Conjugate) [cytosol]. Glucuronate transport in via proton symport Sitagliptin M4 (N-Carbomyl Glucuronide Conjugate), periplasmatic, no gene assigned.
- Sitagliptin [cytosol] => Sitagliptin [periplasm]. beta-glucuronidase reaction product export Sitagliptin, periplasmatic, no gene assigned.
- Sitagliptin [extracellular space] <=> Sitagliptin [periplasm]. Sitagliptin diffusion extracellular to periplasm, no gene assigned.
- Sucrose [extracellular space] <=> Sucrose [periplasm]. Sucrose diffusion extracellular to periplasm, no gene assigned.
- Phosphoenolpyruvate [cytosol] + Sucrose [periplasm] => Pyruvate [cytosol] + Sucrose 6-phosphate [cytosol]. sucrose transport via PEP:Pyr PTS, periplasmatic, no gene assigned.
- sulfoacetate [extracellular space] <=> sulfoacetate [periplasm]. sulfoacetate diffusion extracellular to periplasm, no gene assigned.
- ATP [cytosol] + H2O [cytosol] + sulfoacetate [periplasm] => ADP [cytosol] + H+ [cytosol] + phosphate [cytosol] + sulfoacetate [cytosol]. sulfoacetate transport via ABC system, periplasmatic, no gene assigned.
- S-4-Hydroxywarfarin Glucuronate [extracellular space] <=> S-4-Hydroxywarfarin Glucuronate [periplasm]. S-4-Hydroxywarfarin Glucuronate diffusion extracellular to periplasm, no gene assigned.
- S-4-Hydroxywarfarin Glucuronate [periplasm] + H+ [periplasm] => S-4-Hydroxywarfarin Glucuronate [cytosol] + H+ [cytosol]. Glucuronate transport in via proton symport S-4-Hydroxywarfarin Glucuronate, periplasmatic, no gene assigned.
- S-4-Hydroxywarfarin [cytosol] => S-4-Hydroxywarfarin [periplasm]. beta-glucuronidase reaction product export S-4-Hydroxywarfarin, periplasmatic, no gene assigned.
- S-4-Hydroxywarfarin [extracellular space] <=> S-4-Hydroxywarfarin [periplasm]. S-4-Hydroxywarfarin diffusion extracellular to periplasm, no gene assigned.
- S-6-Hydroxywarfarin Glucuronate [extracellular space] <=> S-6-Hydroxywarfarin Glucuronate [periplasm]. S-6-Hydroxywarfarin Glucuronate diffusion extracellular to periplasm, no gene assigned.
- S-6-Hydroxywarfarin Glucuronate [periplasm] + H+ [periplasm] => S-6-Hydroxywarfarin Glucuronate [cytosol] + H+ [cytosol]. Glucuronate transport in via proton symport S-6-Hydroxywarfarin Glucuronate, periplasmatic, no gene assigned.
- S-6-Hydroxywarfarin [cytosol] => S-6-Hydroxywarfarin [periplasm]. beta-glucuronidase reaction product export S-6-Hydroxywarfarin, periplasmatic, no gene assigned.
- S-6-Hydroxywarfarin [extracellular space] <=> S-6-Hydroxywarfarin [periplasm]. S-6-Hydroxywarfarin diffusion extracellular to periplasm, no gene assigned.
- D-Tagaturonate [extracellular space] <=> D-Tagaturonate [periplasm]. D-Tagaturonate diffusion extracellular to periplasm, no gene assigned.
- ATP [cytosol] + H2O [cytosol] + D-Tagaturonate [periplasm] => ADP [cytosol] + H+ [cytosol] + phosphate [cytosol] + D-Tagaturonate [cytosol]. D-Tagaturonate transport via ABC system, periplasmatic, no gene assigned.
- N-(2-Methyl-3-Chlorophenyl)-Anthranilic Acid [extracellular space] <=> N-(2-Methyl-3-Chlorophenyl)-Anthranilic Acid [periplasm]. N-(2-Methyl-3-Chlorophenyl)-Anthranilic Acid diffusion extracellular to periplasm, no gene assigned.
- H+ [periplasm] + N-(2-Methyl-3-Chlorophenyl)-Anthranilic Acid [periplasm] => H+ [cytosol] + N-(2-Methyl-3-Chlorophenyl)-Anthranilic Acid [cytosol]. Glucuronate transport in via proton symport N-(2-Methyl-3-Chlorophenyl)-Anthranilic Acid, periplasmatic, no gene assigned.
- Taurine [extracellular space] <=> Taurine [periplasm]. Taurine diffusion extracellular to periplasm, no gene assigned.
- ATP [cytosol] + H2O [cytosol] + Taurine [periplasm] => ADP [cytosol] + H+ [cytosol] + phosphate [cytosol] + Taurine [cytosol]. taurine transport via ABC system, periplasmatic (EC 3.6.3.36), no gene assigned.
- Troglitazone Glucuronide [extracellular space] <=> Troglitazone Glucuronide [periplasm]. Troglitazone Glucuronide diffusion extracellular to periplasm, no gene assigned.
- H+ [periplasm] + Troglitazone Glucuronide [periplasm] => H+ [cytosol] + Troglitazone Glucuronide [cytosol]. Glucuronate transport in via proton symport Troglitazone Glucuronide, periplasmatic, no gene assigned.
- Troglitazone [cytosol] => Troglitazone [periplasm]. beta-glucuronidase reaction product export Troglitazone, periplasmatic, no gene assigned.
- Troglitazone [extracellular space] <=> Troglitazone [periplasm]. Troglitazone diffusion extracellular to periplasm, no gene assigned.
- 5,6,7,8-Tetrahydrofolate [cytosol] => 5,6,7,8-Tetrahydrofolate [periplasm]. Tetrahydrofolate secretion, periplasmatic, no gene assigned.
- 5,6,7,8-Tetrahydrofolate [extracellular space] <=> 5,6,7,8-Tetrahydrofolate [periplasm]. 5,6,7,8-Tetrahydrofolate diffusion extracellular to periplasm, no gene assigned.
- Thiamin [extracellular space] <=> Thiamin [periplasm]. Thiamin diffusion extracellular to periplasm, no gene assigned.
- ATP [cytosol] + H2O [cytosol] + Thiamin [periplasm] => ADP [cytosol] + H+ [cytosol] + phosphate [cytosol] + Thiamin [cytosol]. thiamine transport via ABC system, periplasmatic, no gene assigned.
- Thiamin [cytosol] => Thiamin [periplasm]. Thiamine export via diffusion, periplasmatic, no gene assigned.
- L-threonine [extracellular space] <=> L-threonine [periplasm]. L-threonine diffusion extracellular to periplasm, no gene assigned.
- H+ [periplasm] + L-threonine [periplasm] <=> H+ [cytosol] + L-threonine [cytosol]. L-threonine reversible transport via proton symport, periplasmatic, no gene assigned.
- thiomethyl-sulphoxide-conjugate-acetaminophen [cytosol] => thiomethyl-sulphoxide-conjugate-acetaminophen [periplasm]. beta-glucuronidase reaction product export thiomethyl-sulphoxide-conjugate-acetaminophen, periplasmatic, no gene assigned.
- thiomethyl-sulphoxide-conjugate-acetaminophen [extracellular space] <=> thiomethyl-sulphoxide-conjugate-acetaminophen [periplasm]. thiomethyl-sulphoxide-conjugate-acetaminophen diffusion extracellular to periplasm, no gene assigned.
- Thymidine [extracellular space] <=> Thymidine [periplasm]. Thymidine diffusion extracellular to periplasm, no gene assigned.
- H+ [periplasm] + Thymidine [periplasm] <=> H+ [cytosol] + Thymidine [cytosol]. Thymidine Transport in via Proton Symport Reversible, periplasmatic, no gene assigned.
- Sodium [periplasm] + Thymidine [periplasm] => Sodium [cytosol] + Thymidine [cytosol]. Thymidine Transport in via Sodium Symport, periplasmatic, no gene assigned.
- Tolfenamic Acid 1A [cytosol] => Tolfenamic Acid 1A [periplasm]. beta-glucuronidase reaction product export Tolfenamic Acid 1A, periplasmatic, no gene assigned.
- Tolfenamic Acid 1A [extracellular space] <=> Tolfenamic Acid 1A [periplasm]. Tolfenamic Acid 1A diffusion extracellular to periplasm, no gene assigned.
- Tolfenamic Acid 1B [cytosol] => Tolfenamic Acid 1B [periplasm]. beta-glucuronidase reaction product export Tolfenamic Acid 1B, periplasmatic, no gene assigned.
- Tolfenamic Acid 1B [extracellular space] <=> Tolfenamic Acid 1B [periplasm]. Tolfenamic Acid 1B diffusion extracellular to periplasm, no gene assigned.
- Tolfenamic Acid 1X [cytosol] => Tolfenamic Acid 1X [periplasm]. beta-glucuronidase reaction product export Tolfenamic Acid 1X, periplasmatic, no gene assigned.
- Tolfenamic Acid 1X [extracellular space] <=> Tolfenamic Acid 1X [periplasm]. Tolfenamic Acid 1X diffusion extracellular to periplasm, no gene assigned.
- Tolfenamic Acid 2A [cytosol] => Tolfenamic Acid 2A [periplasm]. beta-glucuronidase reaction product export Tolfenamic Acid 2A, periplasmatic, no gene assigned.
- Tolfenamic Acid 2A [extracellular space] <=> Tolfenamic Acid 2A [periplasm]. Tolfenamic Acid 2A diffusion extracellular to periplasm, no gene assigned.
- Tolfenamic Acid 2 [cytosol] => Tolfenamic Acid 2 [periplasm]. beta-glucuronidase reaction product export Tolfenamic Acid 2, periplasmatic, no gene assigned.
- Tolfenamic Acid 2 [extracellular space] <=> Tolfenamic Acid 2 [periplasm]. Tolfenamic Acid 2 diffusion extracellular to periplasm, no gene assigned.
- Tolfenamic Acid 3 [cytosol] => Tolfenamic Acid 3 [periplasm]. beta-glucuronidase reaction product export Tolfenamic Acid 3, periplasmatic, no gene assigned.
- Tolfenamic Acid 3 [extracellular space] <=> Tolfenamic Acid 3 [periplasm]. Tolfenamic Acid 3 diffusion extracellular to periplasm, no gene assigned.
- Tolfenamic Acid 4 [cytosol] => Tolfenamic Acid 4 [periplasm]. beta-glucuronidase reaction product export Tolfenamic Acid 4, periplasmatic, no gene assigned.
- Tolfenamic Acid 4 [extracellular space] <=> Tolfenamic Acid 4 [periplasm]. Tolfenamic Acid 4 diffusion extracellular to periplasm, no gene assigned.
- N-(2-Hydroxymethyl-3-Chlorophenyl)-Anthranilic Acid [extracellular space] <=> N-(2-Hydroxymethyl-3-Chlorophenyl)-Anthranilic Acid [periplasm]. N-(2-Hydroxymethyl-3-Chlorophenyl)-Anthranilic Acid  diffusion extracellular to periplasm, no gene assigned.
- H+ [periplasm] + N-(2-Hydroxymethyl-3-Chlorophenyl)-Anthranilic Acid [periplasm] => H+ [cytosol] + N-(2-Hydroxymethyl-3-Chlorophenyl)-Anthranilic Acid [cytosol]. Glucuronate transport in via proton symport N-(2-Hydroxymethyl-3-Chlorophenyl)-Anthranilic Acid, periplasmatic, no gene assigned.
- N-(2-Hydroxymethyl-3-Chloro-4-Hydroxyphenyl)-Anthranilic Acid [extracellular space] <=> N-(2-Hydroxymethyl-3-Chloro-4-Hydroxyphenyl)-Anthranilic Acid [periplasm]. N-(2-Hydroxymethyl-3-Chloro-4-Hydroxyphenyl)-Anthranilic Acid  diffusion extracellular to periplasm, no gene assigned.
- H+ [periplasm] + N-(2-Hydroxymethyl-3-Chloro-4-Hydroxyphenyl)-Anthranilic Acid [periplasm] => H+ [cytosol] + N-(2-Hydroxymethyl-3-Chloro-4-Hydroxyphenyl)-Anthranilic Acid [cytosol]. Glucuronate transport in via proton symport N-(2-Hydroxymethyl-3-Chloro-4-Hydroxyphenyl)-Anthranilic Acid, periplasmatic, no gene assigned.
- N-(2-Formyl-3-Chlorophenyl) Anthranilic Acid [extracellular space] <=> N-(2-Formyl-3-Chlorophenyl) Anthranilic Acid [periplasm]. N-(2-Formyl-3-Chlorophenyl) Anthranilic Acid  diffusion extracellular to periplasm, no gene assigned.
- H+ [periplasm] + N-(2-Formyl-3-Chlorophenyl) Anthranilic Acid [periplasm] => H+ [cytosol] + N-(2-Formyl-3-Chlorophenyl) Anthranilic Acid [cytosol]. Glucuronate transport in via proton symport N-(2-Formyl-3-Chlorophenyl) Anthranilic Acid, periplasmatic, no gene assigned.
- Tolfenamic Acid M4A [extracellular space] <=> Tolfenamic Acid M4A [periplasm]. Tolfenamic Acid M4A diffusion extracellular to periplasm, no gene assigned.
- H+ [periplasm] + Tolfenamic Acid M4A [periplasm] => H+ [cytosol] + Tolfenamic Acid M4A [cytosol]. Glucuronate transport in via proton symport Tolfenamic Acid M4A, periplasmatic, no gene assigned.
- N-(2-Methyl-3- Chloro-4-Hydroxyphenyl)-Anthranilic Acid [extracellular space] <=> N-(2-Methyl-3- Chloro-4-Hydroxyphenyl)-Anthranilic Acid [periplasm]. N-(2-Methyl-3- Chloro-4-Hydroxyphenyl)-Anthranilic Acid  diffusion extracellular to periplasm, no gene assigned.
- H+ [periplasm] + N-(2-Methyl-3- Chloro-4-Hydroxyphenyl)-Anthranilic Acid [periplasm] => H+ [cytosol] + N-(2-Methyl-3- Chloro-4-Hydroxyphenyl)-Anthranilic Acid [cytosol]. Glucuronate transport in via proton symport N-(2-Methyl-3- Chloro-4-Hydroxyphenyl)-Anthranilic Acid, periplasmatic, no gene assigned.
- Tolfenamic Acid M5A [extracellular space] <=> Tolfenamic Acid M5A [periplasm]. Tolfenamic Acid M5A diffusion extracellular to periplasm, no gene assigned.
- H+ [periplasm] + Tolfenamic Acid M5A [periplasm] => H+ [cytosol] + Tolfenamic Acid M5A [cytosol]. Glucuronate transport in via proton symport Tolfenamic Acid M5A, periplasmatic, no gene assigned.
- Tolfenamic Acid M5B [extracellular space] <=> Tolfenamic Acid M5B [periplasm]. Tolfenamic Acid M5B diffusion extracellular to periplasm, no gene assigned.
- H+ [periplasm] + Tolfenamic Acid M5B [periplasm] => H+ [cytosol] + Tolfenamic Acid M5B [cytosol]. Glucuronate transport in via proton symport Tolfenamic Acid M5B, periplasmatic, no gene assigned.
- N-(2-Methyl-3-Chloro-5-Hydroxyphenyl)-Anthranilic Acid [extracellular space] <=> N-(2-Methyl-3-Chloro-5-Hydroxyphenyl)-Anthranilic Acid [periplasm]. N-(2-Methyl-3-Chloro-5-Hydroxyphenyl)-Anthranilic Acid  diffusion extracellular to periplasm, no gene assigned.
- H+ [periplasm] + N-(2-Methyl-3-Chloro-5-Hydroxyphenyl)-Anthranilic Acid [periplasm] => H+ [cytosol] + N-(2-Methyl-3-Chloro-5-Hydroxyphenyl)-Anthranilic Acid [cytosol]. Glucuronate transport in via proton symport N-(2-Methyl-3-Chloro-5-Hydroxyphenyl)-Anthranilic Acid, periplasmatic, no gene assigned.
- N-(2-Methyl-3-Chloro-5-Hydroxyphenyl)-Anthranilic Acid [cytosol] => N-(2-Methyl-3-Chloro-5-Hydroxyphenyl)-Anthranilic Acid [periplasm]. beta-glucuronidase reaction product export N-(2-Methyl-3-Chloro-5-Hydroxyphenyl)-Anthranilic Acid, periplasmatic, no gene assigned.
- N-(2-Carboxy-3-Chlorophenyl)-Anthranilic Acid [extracellular space] <=> N-(2-Carboxy-3-Chlorophenyl)-Anthranilic Acid [periplasm]. N-(2-Carboxy-3-Chlorophenyl)-Anthranilic Acid  diffusion extracellular to periplasm, no gene assigned.
- H+ [periplasm] + N-(2-Carboxy-3-Chlorophenyl)-Anthranilic Acid [periplasm] => H+ [cytosol] + N-(2-Carboxy-3-Chlorophenyl)-Anthranilic Acid [cytosol]. Glucuronate transport in via proton symport N-(2-Carboxy-3-Chlorophenyl)-Anthranilic Acid, periplasmatic, no gene assigned.
- N-(2-Methyl-3-Chloro-4-Metoxyphenyl)-Anthranilic Acid [extracellular space] <=> N-(2-Methyl-3-Chloro-4-Metoxyphenyl)-Anthranilic Acid [periplasm]. N-(2-Methyl-3-Chloro-4-Metoxyphenyl)-Anthranilic Acid  diffusion extracellular to periplasm, no gene assigned.
- H+ [periplasm] + N-(2-Methyl-3-Chloro-4-Metoxyphenyl)-Anthranilic Acid [periplasm] => H+ [cytosol] + N-(2-Methyl-3-Chloro-4-Metoxyphenyl)-Anthranilic Acid [cytosol]. Glucuronate transport in via proton symport N-(2-Methyl-3-Chloro-4-Metoxyphenyl)-Anthranilic Acid, periplasmatic, no gene assigned.
- Tolfenamic Acid [cytosol] => Tolfenamic Acid [periplasm]. beta-glucuronidase reaction product export Tolfenamic Acid, periplasmatic, no gene assigned.
- Tolfenamic Acid [extracellular space] <=> Tolfenamic Acid [periplasm]. Tolfenamic Acid diffusion extracellular to periplasm, no gene assigned.
- Telmisartan Glucuronide [extracellular space] <=> Telmisartan Glucuronide [periplasm]. Telmisartan Glucuronide diffusion extracellular to periplasm, no gene assigned.
- H+ [periplasm] + Telmisartan Glucuronide [periplasm] => H+ [cytosol] + Telmisartan Glucuronide [cytosol]. Glucuronate transport in via proton symport Telmisartan Glucuronide, periplasmatic, no gene assigned.
- Telmisartan [cytosol] => Telmisartan [periplasm]. beta-glucuronidase reaction product export Telmisartan, periplasmatic, no gene assigned.
- Telmisartan [extracellular space] <=> Telmisartan [periplasm]. Telmisartan diffusion extracellular to periplasm, no gene assigned.
- thiomethyl-conjugate-acetaminophen [cytosol] => thiomethyl-conjugate-acetaminophen [periplasm]. beta-glucuronidase reaction product export thiomethyl-conjugate-acetaminophen, periplasmatic, no gene assigned.
- thiomethyl-conjugate-acetaminophen [extracellular space] <=> thiomethyl-conjugate-acetaminophen [periplasm]. thiomethyl-conjugate-acetaminophen diffusion extracellular to periplasm, no gene assigned.
- Trimethylamine N-oxide [extracellular space] <=> Trimethylamine N-oxide [periplasm]. Trimethylamine N-oxide diffusion extracellular to periplasm, no gene assigned.
- trimethylamine [extracellular space] <=> trimethylamine [periplasm]. trimethylamine diffusion extracellular to periplasm, no gene assigned.
- Tolcapone N-Acetyl Amino Glucuronide [extracellular space] <=> Tolcapone N-Acetyl Amino Glucuronide [periplasm]. Tolcapone N-Acetyl Amino Glucuronide diffusion extracellular to periplasm, no gene assigned.
- H+ [periplasm] + Tolcapone N-Acetyl Amino Glucuronide [periplasm] => H+ [cytosol] + Tolcapone N-Acetyl Amino Glucuronide [cytosol]. Glucuronate transport in via proton symport Tolcapone N-Acetyl Amino Glucuronide, periplasmatic, no gene assigned.
- Tolcapone N-Acetyl Amino Metabolite [cytosol] => Tolcapone N-Acetyl Amino Metabolite [periplasm]. beta-glucuronidase reaction product export Tolcapone N-Acetyl Amino Metabolite, periplasmatic, no gene assigned.
- Tolcapone N-Acetyl Amino Metabolite [extracellular space] <=> Tolcapone N-Acetyl Amino Metabolite [periplasm]. Tolcapone N-Acetyl Amino Metabolite diffusion extracellular to periplasm, no gene assigned.
- Tolcapone Amine Glucuronide [extracellular space] <=> Tolcapone Amine Glucuronide [periplasm]. Tolcapone Amine Glucuronide diffusion extracellular to periplasm, no gene assigned.
- H+ [periplasm] + Tolcapone Amine Glucuronide [periplasm] => H+ [cytosol] + Tolcapone Amine Glucuronide [cytosol]. Glucuronate transport in via proton symport Tolcapone Amine Glucuronide, periplasmatic, no gene assigned.
- Tolcapone Amine Derivative [cytosol] => Tolcapone Amine Derivative [periplasm]. beta-glucuronidase reaction product export Tolcapone Amine Derivative, periplasmatic, no gene assigned.
- Tolcapone Amine Derivative [extracellular space] <=> Tolcapone Amine Derivative [periplasm]. Tolcapone Amine Derivative diffusion extracellular to periplasm, no gene assigned.
- Tolcapone 3-Beta-D-Glucuronide [extracellular space] <=> Tolcapone 3-Beta-D-Glucuronide [periplasm]. Tolcapone 3-Beta-D-Glucuronide diffusion extracellular to periplasm, no gene assigned.
- H+ [periplasm] + Tolcapone 3-Beta-D-Glucuronide [periplasm] => H+ [cytosol] + Tolcapone 3-Beta-D-Glucuronide [cytosol]. Glucuronate transport in via proton symport Tolcapone 3-Beta-D-Glucuronide, periplasmatic, no gene assigned.
- Tolcapone [cytosol] => Tolcapone [periplasm]. beta-glucuronidase reaction product export Tolcapone?Ñ?è, periplasmatic, no gene assigned.
- Tolcapone [extracellular space] <=> Tolcapone [periplasm]. Tolcapone?Ñ?è diffusion extracellular to periplasm, no gene assigned.
- Tempol Hydroxylamine [cytosol] => Tempol Hydroxylamine [periplasm]. beta-glucuronidase reaction product export Tempol Hydroxylamine, periplasmatic, no gene assigned.
- Tempol Hydroxylamine [extracellular space] <=> Tempol Hydroxylamine [periplasm]. Tempol Hydroxylamine diffusion extracellular to periplasm, no gene assigned.
- Tempol 1-O-Glucuronide And 4-O-Glucoside [extracellular space] <=> Tempol 1-O-Glucuronide And 4-O-Glucoside [periplasm]. Tempol 1-O-Glucuronide And 4-O-Glucoside diffusion extracellular to periplasm, no gene assigned.
- H+ [periplasm] + Tempol 1-O-Glucuronide And 4-O-Glucoside [periplasm] => H+ [cytosol] + Tempol 1-O-Glucuronide And 4-O-Glucoside [cytosol]. Glucuronate transport in via proton symport Tempol 1-O-Glucuronide And 4-O-Glucoside, periplasmatic, no gene assigned.
- Tempol 4-O-Glucuronide [extracellular space] <=> Tempol 4-O-Glucuronide [periplasm]. Tempol 4-O-Glucuronide diffusion extracellular to periplasm, no gene assigned.
- H+ [periplasm] + Tempol 4-O-Glucuronide [periplasm] => H+ [cytosol] + Tempol 4-O-Glucuronide [cytosol]. Glucuronate transport in via proton symport Tempol 4-O-Glucuronide, periplasmatic, no gene assigned.
- Tempol 4-O-Glucoside [cytosol] => Tempol 4-O-Glucoside [periplasm]. beta-glucuronidase reaction product export Tempol 4-O-Glucoside, periplasmatic, no gene assigned.
- Tempol 4-O-Glucoside [extracellular space] <=> Tempol 4-O-Glucoside [periplasm]. Tempol 4-O-Glucoside diffusion extracellular to periplasm, no gene assigned.
- Trehalose [extracellular space] <=> Trehalose [periplasm]. Trehalose diffusion extracellular to periplasm, no gene assigned.
- Phosphoenolpyruvate [cytosol] + Trehalose [periplasm] => Pyruvate [cytosol] + alpha,alpha-Trehalose 6-phosphate [cytosol]. trehalose transport via PEP:Pyr PTS, periplasmatic (EC 2.7.1.69), no gene assigned.
- L-tryptophan [extracellular space] <=> L-tryptophan [periplasm]. L-tryptophan diffusion extracellular to periplasm, no gene assigned.
- H+ [periplasm] + L-tryptophan [periplasm] <=> H+ [cytosol] + L-tryptophan [cytosol]. L-tryptophan reversible transport via proton symport, periplasmatic, no gene assigned.
- thiomethyl-sulphoxide-acetaminophen-glucuronide [extracellular space] <=> thiomethyl-sulphoxide-acetaminophen-glucuronide [periplasm]. thiomethyl-sulphoxide-acetaminophen-glucuronide diffusion extracellular to periplasm, no gene assigned.
- H+ [periplasm] + thiomethyl-sulphoxide-acetaminophen-glucuronide [periplasm] => H+ [cytosol] + thiomethyl-sulphoxide-acetaminophen-glucuronide [cytosol]. Glucuronate transport in via proton symport thiomethyl-sulphoxide-acetaminophen-glucuronide, periplasmatic, no gene assigned.
- thiosulfate(2-) [extracellular space] <=> thiosulfate(2-) [periplasm]. thiosulfate(2-) diffusion extracellular to periplasm, no gene assigned.
- ATP [cytosol] + H2O [cytosol] + thiosulfate(2-) [periplasm] => ADP [cytosol] + H+ [cytosol] + phosphate [cytosol] + thiosulfate(2-) [cytosol]. thiosulfate transport via ABC system, periplasmatic (EC 3.6.3.25), no gene assigned.
- tetradecanoate (n-C14:0) [extracellular space] <=> tetradecanoate (n-C14:0) [periplasm]. tetradecanoate (n-C14:0) diffusion extracellular to periplasm, no gene assigned.
- H+ [periplasm] + tetradecanoate (n-C14:0) [periplasm] => H+ [cytosol] + tetradecanoate (n-C14:0) [cytosol]. Tetradecanoate transport via proton symport, periplasmatic, no gene assigned.
- L-tyrosine [extracellular space] <=> L-tyrosine [periplasm]. L-tyrosine diffusion extracellular to periplasm, no gene assigned.
- H+ [periplasm] + L-tyrosine [periplasm] <=> H+ [cytosol] + L-tyrosine [cytosol]. L-tyrosine reversible transport via proton symport, periplasmatic, no gene assigned.
- uracil [extracellular space] <=> uracil [periplasm]. uracil diffusion extracellular to periplasm, no gene assigned.
- H+ [periplasm] + uracil [periplasm] => H+ [cytosol] + uracil [cytosol]. uracil transport in via proton symport, periplasmatic, no gene assigned.
- Uridine [extracellular space] <=> Uridine [periplasm]. Uridine diffusion extracellular to periplasm, no gene assigned.
- H+ [periplasm] + Uridine [periplasm] <=> H+ [cytosol] + Uridine [cytosol]. Uridine Transport in via Proton Symport Reversible, periplasmatic, no gene assigned.
- Sodium [periplasm] + Uridine [periplasm] => Sodium [cytosol] + Uridine [cytosol]. Uridine Transport in via Sodium Symport, periplasmatic, no gene assigned.
- L-valine [extracellular space] <=> L-valine [periplasm]. L-valine diffusion extracellular to periplasm, no gene assigned.
- ATP [cytosol] + H2O [cytosol] + L-valine [periplasm] => ADP [cytosol] + H+ [cytosol] + phosphate [cytosol] + L-valine [cytosol]. L-valine transport via ABC system, periplasmatic, no gene assigned.
- H+ [periplasm] + L-valine [periplasm] <=> H+ [cytosol] + L-valine [cytosol]. L-valine reversible transport via proton symport, periplasmatic, no gene assigned.
- Xanthine [extracellular space] <=> Xanthine [periplasm]. Xanthine diffusion extracellular to periplasm, no gene assigned.
- H+ [periplasm] + Xanthine [periplasm] => H+ [cytosol] + Xanthine [cytosol]. xanthine transport in via proton symport, periplasmatic, no gene assigned.
- aldehydo-D-xylose [extracellular space] <=> aldehydo-D-xylose [periplasm]. aldehydo-D-xylose diffusion extracellular to periplasm, no gene assigned.
- ATP [cytosol] + H2O [cytosol] + aldehydo-D-xylose [periplasm] => ADP [cytosol] + H+ [cytosol] + phosphate [cytosol] + aldehydo-D-xylose [cytosol]. D-xylose transport via ABC system, periplasmatic, no gene assigned.
- aldehydo-D-xylose [periplasm] <=> aldehydo-D-xylose [cytosol]. D-Xylose Reversible Transport, periplasmatic, no gene assigned.
- Zinc [extracellular space] <=> Zinc [periplasm]. Zinc diffusion extracellular to periplasm, no gene assigned.
- ATP [cytosol] + H2O [cytosol] + Zinc [periplasm] => ADP [cytosol] + H+ [cytosol] + phosphate [cytosol] + Zinc [cytosol]. zinc transport via ABC system, periplasmatic (EC 3.6.3.5), no gene assigned.

Subsystem: Transport, periplasmatic